One subsystem of Latilactobacillus_curvatus_ELA204023_testmultiplegenomes (TheMEMOLab/SalmonMicrobialGenomeAtlas_SMGA), a genome-scale metabolic model of Latilactobacillus curvatus: 7 reactions and 11 genes.
The model file names no subsystems; reactions are grouped by the subsystem or pathway that their identifiers have in BiGG, VMH, KEGG or MetaCyc, so a group may be only a fragment of its pathway.

1. L threonine ammonia lyase 2 oxobutanoate forming, EC 4.3.1.19
   L-Threonine → Ammonium + 2-Oxobutanoate  (cytosol)
   Genes: Latilactobacillus_curvatus_ELA204023__testmultiplegenomes.RAST.CDS.391

2. ATP R glycerate 3 phosphotransferase, EC 2.7.1.31
   ATP + glyc_R → ADP + H+ + 3-Phospho-D-glycerate  (cytosol)
   Genes: Latilactobacillus_curvatus_ELA204023__testmultiplegenomes.RAST.CDS.1668 or Latilactobacillus_curvatus_ELA204023__testmultiplegenomes.RAST.CDS.1669

3. 3 Phospho D glycerate NAD plus 2 oxidoreductase, EC 1.1.1.95
   NAD+ + 3-Phospho-D-glycerate ⇌ H+ + NADH + 3-Phosphohydroxypyruvate  (cytosol)
   Genes: Latilactobacillus_curvatus_ELA204023__testmultiplegenomes.RAST.CDS.1527

4. R08557, EC 1.1.1.1
   NAD+ + Choline ⇌ H+ + NADH + Betaine aldehyde  (cytosol)
   Genes: Latilactobacillus_curvatus_ELA204023__testmultiplegenomes.RAST.CDS.458 or Latilactobacillus_curvatus_ELA204023__testmultiplegenomes.RAST.CDS.302 or Latilactobacillus_curvatus_ELA204023__testmultiplegenomes.RAST.CDS.375

5. L serine ammonia lyase, EC 4.2.1.13, 4.3.1.17, 4.3.1.19
   L-Serine → Pyruvate + Ammonium  (cytosol)
   Genes: (Latilactobacillus_curvatus_ELA204023__testmultiplegenomes.RAST.CDS.1698 and Latilactobacillus_curvatus_ELA204023__testmultiplegenomes.RAST.CDS.1697) or Latilactobacillus_curvatus_ELA204023__testmultiplegenomes.RAST.CDS.391

6. 5 10 Methylenetetrahydrofolate glycine hydroxymethyltransferase, EC 2.1.2.1
   H2O + Glycine + 5,10-Methylenetetrahydrofolate ⇌ L-Serine + 5,6,7,8-Tetrahydrofolate  (cytosol)
   Genes: Latilactobacillus_curvatus_ELA204023__testmultiplegenomes.RAST.CDS.518

7. S aminomethyldihydrolipoylprotein 6S tetrahydrofolate aminomethyltransferase ammonia forming, EC 2.1.2.10
   5,6,7,8-Tetrahydrofolate + S Aminomethyldihydrolipoylprotein → Ammonium + 5,10-Methylenetetrahydrofolate + Dihydrolipolprotein  (cytosol)
   Genes: Latilactobacillus_curvatus_ELA204023__testmultiplegenomes.RAST.CDS.535

Subsystem: Glycine, serine and threonine metabolism